Exchange and demand reactions in an organism or community that the file does not name
Subsystem of SRR9220777.asm1 (Gibbons-Lab/2021_microbiome_course_data), a genome-scale metabolic model of an organism or community that the file does not name. It holds 229 reactions.

Boundary reactions, cytosol, leaves the system: P-Cresol; 4-hydroxy-5-methyl-3(2H)-furanone; Lipoate (protein bound).

Boundary reactions, extracellular space, both ways: (R)-Propane-1,2-diol; (S)-Propane-1,2-diol; 2-Dehydro-3-deoxy-D-gluconate; N 2 methyl 3 5 dinitrophenyl 4 methyl 3 5 dinitroaniline; 2 methylpropanoic acid; N N bis 3 5 dinitrotolyl amine; 3 AMP; 3 CMP; Guanosine 3 phosphate; 3 methylbutanoic acid; 3 UMP; 4-Aminobutanoate; 4-Aminobenzoate; 4-Amino-5-hydroxymethyl-2-methylpyrimidine; 4-Hydroxy-benzyl alcohol; Trans 4 Hydroxy L proline; 5-Dehydro-D-gluconate; 5'-deoxyribose; L-alanine-D-glutamate-meso-2,6-diaminoheptanedioate-D-alanine; Alpha L Arabinan; 3 hydroxydecanoic acid; 3 Hydroxydodecanoic 5 en acid; 3 Hydroxydodecanoic 6 en acid; 3 hydroxyhexanoic acid; 3 hydroxynonanoic acid; 3 hydroxyoctanoic acid; 3 Hydroxy 10 phenyldecanoic acid; 3 Hydroxy 8 phenyloctanoic acid; 3 Hydroxypentanoic acid; 3 hydroxy 5Z tetradecenic acid; D-Arabitol; L Arabinitol; L Arabinitol; Acetoacetate; Acetaldehyde; N-Acetyl-D-glucosamine; N-Acetyl-D-mannosamine; N-Acetylneuraminate; R Acetoin; Adenine; 2-Oxoglutarate; Beta-Alanine; Ala L asp L; Ala L glu L; D-Alanine; L-Alanine; AMP; N-Acetyl-D-glucosamine(anhydrous)N-Acetylmuramic acid; L-Arabinose; Alpha-L-Arabinan (3 subunits); Arbutin 6-phosphate; Arbutin; L-Arginine; L-Ascorbate; L-Asparagine; L-Aspartate; R R 2 3 Butanediol; Biotin; Benzoate; Benzaldehyde; Benzyl alcohol; Calcium; Cellobiose; Cys Gly; Choline; Chorismate; Citrate; Chloride; CMP; CO2; Carbon monoxide; Co2+; 4-Cresol; Cytosine; Copper; L-Cysteine; Dextrin; Deoxyribose; Enterochelin; Ethanolamine; Fe2+; Iron (Fe3+); Ferrypyoverdine P putida KT2440 specific; Fe-enterobactin; Folate; D-Fructose; L-fuculose; D-Glucose 1-phosphate; Sn-Glycero-3-phosphocholine; Sn-Glycero-3-phosphoethanolamine; Glycerophosphoglycerol; Sn-Glycero-3-phospho-1-inositol; Glycerophosphoserine; Beta D-Galactose; D-Galactose; Galactitol; D-Glucosamine; Glycolaldehyde; D-Glucose; Alpha D-glucose; D Gluconate; D-Gluconate; L-Glutamine; L-Glutamate; Beta-1,3/1,4-glucan (Barley, n=4, Glc beta1->3,4 Glc); Beta-1,3/1,4-glucan (Barley, n=6, Glc beta1->3,4 Glc); Glutarate; Gly asn L; Gly asp L; Glycine; Gly glu L; Gly pro L C7H12N2O3; D-Glyceraldehyde; Glycine betaine; Glycerol 2-phosphate; Glycerol 3-phosphate; Glycerol; GMP; Reduced glutathione; Guanine; H2O; Hydrogen sulfide; H+; L-Histidine; Hexanoate (n-C6:0); Hypoxanthine; Isobutanol; L-Isoleucine; Myo-Inositol; Iron bound extracellular staphyloferrin A; Iron bound extracellular staphyloferrin B; Potassium; Lactose; L-Leucine; Lipoate; Laminaribiose; L-Lysine; D-Malate; L-Malate; Maltose; Maltoheptaose; Maltohexaose; Maltotriose; Maltotetraose; D-Mannose 1-phosphate; D-Mannose; Melibiose; Methanol; Met L ala L C8H16N2O3S; D-Methionine.

Boundary reactions, extracellular space, both ways: L-Methionine; L methionine R oxide; L Methionine S oxide; Magnesium; S-Methyl-L-methionine; Manganese; D-Mannitol 1-phosphate; D-Mannitol; Molybdate; Methanesulfonate; Nicotinate; Ammonium; Nitrite; Nitrate; O2; Octadecenoate (n-C18:1); Ornithine; Phenylacetaldehyde; Phenylethyl alcohol; Phenethylamine; L-Phenylalanine; Phosphate; Propionate (n-C3:0); Propanoyl phosphate; Diphosphate; Phosphonate; L-Proline; Proline-histidine-glutamine tripeptide; O-Phospho-L-serine; Putrescine; Pyoverdine P putida specific; Pyruvate; Alpha-D-Ribose 5-phosphate; Raffinose; Ribitol; D-Ribose; Riboflavin C17H20N4O6; L-Rhamnose; Sulfur; Salmochelin-S4; Salmochelin-S4-Fe-III; D-Sorbitol; D-Serine; L-Serine; Serine-glutamine-glycine tripeptide; Shikimate; Sulfate; Spermidine; Staphyloferrin A; Staphyloferrin B; Succinate; Sucrose; L-tartrate; Thiamin; L-Threonine; L-Threonine O-3-phosphate; Thymine; 2 4 6 Trinitrotoluene; Trehalose; L-Tryptophan; Thiosulfate; Trithionate; L-Tyrosine; Undecaprenyl diphosphate; Undecaprenyl phosphate; UMP; Uracil; Urate; Urea; L-Valine; Xanthine; Xylotriose; D-Xylose; Xylan (4 backbone units, 1 glcur side chain); Xylobiose; Zinc.